partial TCA cycle (obligate autotrophs) in Eubacterium ventriosum ATCC 27560
Subsystem of Generated by homology with MetaCyc database (JunGeng/Microbiota-D3), a genome-scale metabolic model of Eubacterium ventriosum ATCC 27560. It holds 5 reactions and 7 genes.

1. fumarase;fumarate hydratase;fumarase C;fumarase A;fumarase B (FUMHYDR-RXN), EC 4.2.1.2
   (S)-malate ⇌ fumarate + H2O  (system)
   Genes: NQ558_RS02210

2. isocitrate dehydrogenase;NADP-dependent isocitrate dehydrogenase;NADP+-dependent isocitrate dehydrogenase (ISOCITDEH-RXN), EC 1.1.1.42
   NADP+ + D-threo-isocitrate ⇌ 2-oxoglutarate + CO2 + NADPH  (system)
   Genes: NQ558_RS07795

3. glutamate dehydrogenase 1 (NADP-dependent);glutamate dehydrogenase 2 (NADP-dependent);glutamate dehydrogenase (NADP-dependent);L-glutamate:NADP+ oxidoreductase (deaminating) (GLUTDEHYD-RXN), EC 1.4.1.4
   L-glutamate + NADP+ + H2O ⇌ 2-oxoglutarate + ammonium + NADPH + H+  (system)
   Genes: gdhA

4. aspartate aminotransferase;aspartate transaminase (ASPAMINOTRANS-RXN), EC 2.6.1.1
   2-oxoglutarate + L-aspartate ⇌ L-glutamate + oxaloacetate  (system)
   Genes: NQ558_RS07030

5. citrate synthase (CITSYN-RXN), EC 2.3.3.16, 2.3.3.1
   acetyl-CoA + oxaloacetate + H2O → citrate + CoA + H+  (system)
   Genes: NQ558_RS05885 or NQ558_RS06635 or NQ558_RS11215